Path2Models BMID000000142613: Terpenoid backbone biosynthesis
Organism: Bacillus subtilis subsp. subtilis str. BAB-1
17 reactions and 15 genes.
The model assigns no subsystems; reactions are grouped by the KEGG pathway of their KEGG reaction, so a group may be only a fragment of its pathway. Arrows are two-way because the pipeline did not curate directions.

- CoA + acetoacetyl-CoA(4-) ⇌ 2 acetyl-CoA(4-) in the intracellular. Acetyl-CoA:acetyl-CoA C-acetyltransferase (EC 2.3.1.16, 2.3.1.9), encoded by I653_05235 or I653_11595.
- H(+) + pyruvate + D-glyceraldehyde 3-phosphate ⇌ CO(2) + 1-deoxy-D-xylulose 5-phosphate(2-) in the intracellular. 1-Deoxy-D-xylulose-5-phosphate pyruvate-lyase (carboxylating) (EC 2.2.1.7), encoded by I653_11655.
- H(+) + NADPH + 1-deoxy-D-xylulose 5-phosphate(2-) ⇌ 2-C-methyl-D-erythritol 4-phosphate(2-) + NADP(+) in the intracellular. 1-Deoxy-D-xylulose-5-phosphate isomeroreductase (EC 1.1.1.267), encoded by I653_08505.
- H(+) + diphosphate(3-) + 4-CDP-2-C-methyl-D-erythritol(2-) ⇌ H(+) + 2-C-methyl-D-erythritol 4-phosphate(2-) + CTP(3-) in the intracellular. CTP: 2-C-Methyl-D-erythritol 4-phosphate cytidylyltransferase (EC 2.7.7.60), encoded by I653_00450 or I653_17445.
- Dimethylallyl diphosphate + H2O + NADP(+) ⇌ H(+) + NADPH + 1-hydroxy-2-methyl-2-(E)-butenyl 4-diphosphate in the intracellular. dimethyallyl diphosphate:NADP+ oxidoreductase (EC 1.17.1.2), encoded by I653_12095.
- H(+) + 2-C-methyl-D-erythritol 2,4-cyclic diphosphate(2-) + 2 reduced ferredoxin ⇌ 2 oxidized ferredoxin + H2O + 1-hydroxy-2-methyl-2-(E)-butenyl 4-diphosphate in the intracellular. (E)-4-hydroxy-3-methylbut-2-en-1-yl-diphosphate:oxidized ferredoxin oxidoreductase (hydrating) (EC 1.17.7.1), encoded by I653_12050.
- Dimethylallyl diphosphate + H2O + NAD(+) ⇌ H(+) + NADH(2-) + 1-hydroxy-2-methyl-2-(E)-butenyl 4-diphosphate in the intracellular. R08210 (EC 1.17.1.2), encoded by I653_12095.
- H2O + NADP(+) + Isopentenyl diphosphate ⇌ H(+) + NADPH + 1-hydroxy-2-methyl-2-(E)-butenyl 4-diphosphate in the intracellular. isopentenyl-diphosphate:NAD(P)+ oxidoreductase (EC 1.17.1.2), encoded by I653_12095.
- H2O + NAD(+) + Isopentenyl diphosphate ⇌ H(+) + NADH(2-) + 1-hydroxy-2-methyl-2-(E)-butenyl 4-diphosphate in the intracellular. isopentenyl-diphosphate:NAD+ oxidoreductase (EC 1.17.1.2), encoded by I653_12095.
- H(+) + 4-CDP-2-C-methyl-D-erythritol 2-phosphate + ADP ⇌ 4-CDP-2-C-methyl-D-erythritol(2-) + ATP in the intracellular. ATP:4-(Cytidine 5'-diphospho)-2-C-methyl-D-erythritol 2-phosphotransferase (EC 2.7.1.148), encoded by I653_00230.
- 4-CDP-2-C-methyl-D-erythritol 2-phosphate ⇌ 2-C-methyl-D-erythritol 2,4-cyclic diphosphate(2-) + CMP in the intracellular. 2-Phospho-4-(cytidine 5'-diphospho)-2-C-methyl-D-erythritol CMP-lyase (cyclizing) (EC 4.6.1.12), encoded by I653_00455.
- Dimethylallyl diphosphate ⇌ Isopentenyl diphosphate in the intracellular. Isopentenyl-diphosphate delta3-delta2-isomerase (EC 5.3.3.2), encoded by I653_10930.
- Dimethylallyl diphosphate + Isopentenyl diphosphate ⇌ Geranyl diphosphate + diphosphate(3-) in the intracellular. GPPSYN-RXN (EC 2.5.1.1, 2.5.1.10, 2.5.1.29), encoded by I653_11660.
- Geranyl diphosphate + Isopentenyl diphosphate ⇌ diphosphate(3-) + Farnesyl diphosphate in the intracellular. Geranyl-diphosphate:isopentenyl-diphosphate geranyltrans-transferase (EC 2.5.1.1, 2.5.1.10, 2.5.1.29), encoded by I653_11660.
- Farnesyl diphosphate + 8 Isopentenyl diphosphate ⇌ 8 diphosphate(3-) + Undecaprenyl diphosphate in the intracellular. (2E,6E)-farnesyl-diphosphate:isopentenyl-diphosphate cistransferase (adding 8 isopentenyl units) (EC 2.5.1.31), encoded by I653_08495.
- Farnesyl diphosphate + Isopentenyl diphosphate ⇌ diphosphate(3-) + Geranylgeranyl diphosphate in the intracellular. trans,trans-Farnesyl-diphosphate:isopentenyl-diphosphate farnesyltranstransferase (EC 2.5.1.29), encoded by I653_11660.
- Farnesyl diphosphate + 4 Isopentenyl diphosphate ⇌ 4 diphosphate(3-) + all-trans-Heptaprenyl diphosphate in the intracellular. (2E,6E)-farnesyl-diphosphate:isopentenyl-diphosphate farnesyltranstransferase (adding 4 isopentenyl units) (EC 2.5.1.30), encoded by I653_10855 or I653_10865.